De Novo Triacylglycerol Biosynthesis TG(19:0/21:0/i-16:0) (SMP0033422, PW034324)

Organism: Homo sapiens
Category: Metabolic

Description:
A triglyceride (TG, triacylglycerol, TAG, or triacylglyceride) is an ester derived from glycerol and three fatty acids. Triglycerides are the main constituents of body fat in humans and other animals, as well as vegetable fat. They are also present in the blood to enable the bidirectional transference of adipose fat and blood glucose from the liver, and are a major component of human skin oils. (Wikipedia) De novo biosynthesis of triglycerides is also known as the phosphatidic acid pathway, and it is mainly associated with the liver and adipose tissue. All membrane-localized enzymes are coloured dark green in the image. First, dihydroxyacetone phosphate (or glycerone phosphate) from glycolysis is used by the cytosolic enzyme glycerol-3-phosphate dehydrogenase [NAD(+)] to synthesize sn-glycerol 3-phosphate. Second, the mitochondrial outer membrane enzyme glycerol-3-phosphate acyltransferase esterifies an acyl-group to the sn-1 position of sn-glycerol 3-phosphate to form 1-acyl-sn-glycerol 3-phosphate (lysophosphatidic acid or LPA). The next three steps are localized to the endoplasmic reticulum membrane. The enzyme 1-acyl-sn-glycerol-3-phosphate acyltransferase converts LPA into phosphatidic acid (1,2-diacyl-sn-glycerol 3-phosphate) by esterifying an acyl-group to the sn-2 position of the glycerol backbone. Next, magnesium-dependent phosphatidate phosphatase catalyzes the conversion of phosphatidic acid into diacylglycerol. Last, the enzyme diacylglycerol O-acyltransferase synthesizes triacylglycerol from diacylglycerol and a fatty acyl-CoA.

Proteins:
Glycerol-3-phosphate acyltransferase 1, mitochondrial (GPAM, Q9HCL2); Glycerol-3-phosphate dehydrogenase [NAD(+)], cytoplasmic (GPD1, P21695); 1-acyl-sn-glycerol-3-phosphate acyltransferase alpha (AGPAT1, Q99943); Diacylglycerol O-acyltransferase 1 (DGAT1, O75907); Phosphatidate phosphatase LPIN1 (LPIN1, Q14693)

Metabolites:
Coenzyme A; DG(19:0/21:0/0:0); Dihydroxyacetone phosphate; Glycerol 3-phosphate; Heneicosanoyl-CoA; Hydrogen Ion; Isohexadecanoyl-CoA; LPA(19:0/0:0); NAD; NADH; Nonadecanoyl-CoA; PA(19:0/21:0); Phosphate; TG(19:0/21:0/i-16:0); Water

Reactions and transport:
1. NADH + Dihydroxyacetone phosphate + Hydrogen Ion => NAD + Glycerol 3-phosphate; catalyst: Glycerol-3-phosphate dehydrogenase [NAD(+)], cytoplasmic (GPD1)
2. Nonadecanoyl-CoA + Glycerol 3-phosphate => Coenzyme A + LPA(19:0/0:0); catalyst: Glycerol-3-phosphate acyltransferase 1, mitochondrial (GPAM)
3. Heneicosanoyl-CoA + LPA(19:0/0:0) => Coenzyme A + PA(19:0/21:0); catalyst: 1-acyl-sn-glycerol-3-phosphate acyltransferase alpha (AGPAT1)
4. Water + PA(19:0/21:0) => DG(19:0/21:0/0:0) + Phosphate; catalyst: Phosphatidate phosphatase LPIN1 (LPIN1)
5. Isohexadecanoyl-CoA + DG(19:0/21:0/0:0) => Coenzyme A + TG(19:0/21:0/i-16:0); catalyst: Diacylglycerol O-acyltransferase 1 (DGAT1)

Linked pathways:
Glycolysis via Dihydroxyacetone phosphate

References:
PMID 18238778, PMID 21873652, PMID 16214399, PMID 8944226, PMID 24549054, PMID 7772607, PMID 14702039, PMID 17974005